# 2-Oxocarboxylic acid metabolism - Syngnathus scovelli (Gulf pipefish)
KEGG pathway sscv01210
Organism: Syngnathus scovelli (Gulf pipefish) (Eukaryotes > Animals > Fishes > other Teleostei)
The steps and any description are KEGG's general ones. This genome's genes are matched to them by orthology.
Class: Pathway map

2-Oxocarboxylic acids, also called 2-oxo acids and alpha-keto acids, are the most elementary set of metabolites that includes pyruvate (2-oxopropanoate), 2-oxobutanoate, oxaloacetate (2-oxosuccinate) and 2-oxoglutarate. This diagram illustrates the architecture of chain extension and modification reaction modules for 2-oxocarboxylic acids. The chain extension module RM001 is a tricarboxylic pathway where acetyl-CoA derived carbon is used to extend the chain length by one. The chain modification modules RM002 (including RM032) and RM033, together with a reductive amination step (RC00006 or RC00036), generate basic and branched-chain amino acids, respectively. The modification module RM030 is used in the biosynthesis of glucosinolates, a class of plant secondary metabolites, for conversion to oxime followed by addition of thio-glucose moiety. Furthermore, the chain extension from 2-oxoadipate to 2-oxosuberate is followed by coenzyme B biosynthesis in methonogenic archaea.

Citrate cycle, first carbon oxidation, oxaloacetate => 2-oxoglutarate (module M00010, complete in this genome):
1. Oxaloacetate + Acetyl-CoA => Citrate. Citrate + CoA <=> Acetyl-CoA + H2O + Oxaloacetate (R00351, EC 2.3.3.1). Catalysed by citrate synthase: cs (125988810).
2. Citrate => Isocitrate. Citrate <=> cis-Aconitate + H2O (R01325, EC 4.2.1.3). Catalysed by aconitate hydratase: aco1 (125982668), 125984106, aco2 (125991236). Then: Isocitrate <=> cis-Aconitate + H2O (R01900, EC 4.2.1.3). Catalysed by aconitate hydratase: aco1, 125984106, aco2. Alternatively: Citrate <=> Isocitrate (R01324, EC 4.2.1.3). Catalysed by aconitate hydratase: aco1, 125984106, aco2.
3. Isocitrate => 2-Oxoglutarate. Isocitrate + NADP+ <=> Oxalosuccinate + NADPH + H+ (R01899, EC 1.1.1.42). Catalysed by isocitrate dehydrogenase: idh2 (125970294), idh1 (125973709). Then: Oxalosuccinate <=> 2-Oxoglutarate + CO2 (R00268, EC 1.1.1.42). Catalysed by isocitrate dehydrogenase: idh2, idh1. Alternatively: Isocitrate + NADP+ <=> 2-Oxoglutarate + CO2 + NADPH + H+ (R00267, EC 1.1.1.42). Catalysed by isocitrate dehydrogenase: idh2, idh1. Alternatively: Isocitrate + NAD+ <=> 2-Oxoglutarate + CO2 + NADH + H+ (R00709, EC 1.1.1.41). Catalysed by isocitrate dehydrogenase (NAD+): idh3a (125970734), idh3b (125976817), idh3g (125988833).

Further reactions:
- 3-Methyl-2-oxobutanoic acid <=> L-Valine. L-Valine + 2-Oxoglutarate <=> 3-Methyl-2-oxobutanoic acid + L-Glutamate (R01214, EC 2.6.1.42). Catalysed by branched-chain amino acid aminotransferase: bcat2 (125983102), bcat1 (125992496).
- (S)-3-Methyl-2-oxopentanoic acid <=> L-Isoleucine. L-Isoleucine + 2-Oxoglutarate <=> (S)-3-Methyl-2-oxopentanoic acid + L-Glutamate (R02199, EC 2.6.1.42). Catalysed by branched-chain amino acid aminotransferase: bcat2, bcat1.
- N-Acetylornithine => L-Ornithine. N-Acetylornithine + H2O <=> Acetate + L-Ornithine (R00669, EC 3.5.1.14). Catalysed by aminoacylase: 125977114.
- 2-Oxoglutarate <=> L-Glutamate. L-Alanine + 2-Oxoglutarate <=> Pyruvate + L-Glutamate (R00258, EC 2.6.1.2). Catalysed by alanine transaminase: 125984675, 125985005, 125985653.
- Links 2-Oxoglutarate + L-Phenylalanine and L-Glutamate + Phenylpyruvate. L-Phenylalanine + 2-Oxoglutarate <=> Phenylpyruvate + L-Glutamate (R00694, EC 2.6.1.1). Catalysed by aspartate aminotransferase, cytoplasmic: 125969008, got1 (125978647); aspartate aminotransferase, mitochondrial: 125967603.
- Links 2-Oxoglutarate + L-Tyrosine and L-Glutamate + 3-(4-Hydroxyphenyl)pyruvate. L-Tyrosine + 2-Oxoglutarate <=> 3-(4-Hydroxyphenyl)pyruvate + L-Glutamate (R00734, EC 2.6.1.1). Catalysed by aspartate aminotransferase, cytoplasmic: 125969008, got1; aspartate aminotransferase, mitochondrial: 125967603.
- 2-Oxoglutarate => Succinyl-CoA. 2-Oxoglutarate + CoA + NAD+ <=> Succinyl-CoA + CO2 + NADH + H+ (R08549, EC 1.2.1.105). Catalysed by 2-oxoglutarate dehydrogenase E1 component: ogdhl (125978822), 125993722; dihydrolipoyl dehydrogenase: dldh (125970287); 2-oxoglutarate dehydrogenase E2 component (dihydrolipoamide succinyltransferase): dlst (125980812).
- 2-Oxoadipate => Glutaryl-CoA. 2-Oxoadipate + CoA + NAD+ <=> Glutaryl-CoA + CO2 + NADH + H+ (R01933, EC 1.2.1.-). Catalysed by dihydrolipoyl dehydrogenase: dldh; 2-oxoglutarate dehydrogenase E2 component (dihydrolipoamide succinyltransferase): dlst; 2-oxoadipate dehydrogenase E1 component: dhtkd1 (125970261).
- 2-Oxoadipate <=> L-2-Aminoadipate. L-2-Aminoadipate + 2-Oxoglutarate <=> 2-Oxoadipate + L-Glutamate (R01939, EC 2.6.1.39). Catalysed by kynurenine/2-aminoadipate aminotransferase: aadat (125987169).
- Pyruvate => Acetyl-CoA. Pyruvate + CoA + NAD+ <=> Acetyl-CoA + CO2 + NADH + H+ (R00209, EC 1.2.1.104). Catalysed by pyruvate dehydrogenase E1 component subunit alpha: pdha1a (125981826), pdha1b (125986139); pyruvate dehydrogenase E1 component subunit beta: pdhb (125976941); dihydrolipoyl dehydrogenase: dldh; pyruvate dehydrogenase E2 component (dihydrolipoyllysine-residue acetyltransferase): dlat (125982656).
- 3-Methyl-2-oxobutanoic acid => 2-Methylpropanoyl-CoA. 3-Methyl-2-oxobutanoic acid + CoA + NAD+ <=> 2-Methylpropanoyl-CoA + CO2 + NADH + H+ (R01210, EC 1.2.1.25). Catalysed by 2-oxoisovalerate dehydrogenase E1 component subunit alpha: bckdha (125972057); 2-oxoisovalerate dehydrogenase E1 component subunit beta: bckdhb (125974757); dihydrolipoyl dehydrogenase: dldh; 2-oxoisovalerate dehydrogenase E2 component (dihydrolipoyl transacylase): dbt (125975350).
- 2-Oxobutanoate <=> (S)-2-Aminobutanoate. (S)-2-Aminobutanoate + 2-Oxoglutarate <=> 2-Oxobutanoate + L-Glutamate (R10991, EC 2.6.1.42). Catalysed by branched-chain amino acid aminotransferase: bcat2, bcat1.
- 2-Oxobutanoate <=> (S)-2-Aminobutanoate. L-Alanine + 2-Oxobutanoate <=> Pyruvate + (S)-2-Aminobutanoate (R10992, EC 2.6.1.44). Catalysed by alanine-glyoxylate transaminase / (R)-3-amino-2-methylpropionate-pyruvate transaminase: agxt2 (125979459).
- (S)-3-Methyl-2-oxopentanoic acid => (S)-2-Methylbutanoyl-CoA. (S)-3-Methyl-2-oxopentanoic acid + CoA + NAD+ <=> (S)-2-Methylbutanoyl-CoA + CO2 + NADH + H+ (R03171, EC 1.2.1.25). Catalysed by 2-oxoisovalerate dehydrogenase E1 component subunit alpha: bckdha; 2-oxoisovalerate dehydrogenase E1 component subunit beta: bckdhb; dihydrolipoyl dehydrogenase: dldh; 2-oxoisovalerate dehydrogenase E2 component (dihydrolipoyl transacylase): dbt.
- Oxaloacetate <=> L-Aspartate. L-Aspartate + 2-Oxoglutarate <=> Oxaloacetate + L-Glutamate (R00355, EC 2.6.1.1). Catalysed by aspartate aminotransferase, cytoplasmic: 125969008, got1; aspartate aminotransferase, mitochondrial: 125967603.
- 4-Methyl-2-oxopentanoate <=> L-Leucine. L-Leucine + 2-Oxoglutarate <=> 4-Methyl-2-oxopentanoate + L-Glutamate (R01090, EC 2.6.1.42). Catalysed by branched-chain amino acid aminotransferase: bcat2, bcat1.
- 4-Methyl-2-oxopentanoate => 3-Methylbutanoyl-CoA. 4-Methyl-2-oxopentanoate + CoA + NAD+ <=> 3-Methylbutanoyl-CoA + CO2 + NADH + H+ (R01651, EC 1.2.1.25). Catalysed by 2-oxoisovalerate dehydrogenase E1 component subunit alpha: bckdha; 2-oxoisovalerate dehydrogenase E1 component subunit beta: bckdhb; dihydrolipoyl dehydrogenase: dldh; 2-oxoisovalerate dehydrogenase E2 component (dihydrolipoyl transacylase): dbt.
- L-Alanine <=> Pyruvate. L-Alanine + Glyoxylate <=> Pyruvate + Glycine (R00369, EC 2.6.1.44). Catalysed by alanine-glyoxylate transaminase / (R)-3-amino-2-methylpropionate-pyruvate transaminase: agxt2; alanine-glyoxylate transaminase / serine-glyoxylate transaminase / serine-pyruvate transaminase: agxta (125970725), agxtb (125985012).
- Links 2-Oxo-5-methylthiopentanoic acid and Homomethionine. 2-Oxo-5-methylthiopentanoic acid + L-Amino acid <=> Homomethionine + 2-Oxo acid (R08622, EC 2.6.1.-). Catalysed by branched-chain amino acid aminotransferase: bcat2, bcat1.
- Links 2-Oxo-6-methylthiohexanoic acid and Dihomomethionine. 2-Oxo-6-methylthiohexanoic acid + L-Amino acid <=> Dihomomethionine + 2-Oxo acid (R08626, EC 2.6.1.-). Catalysed by branched-chain amino acid aminotransferase: bcat2, bcat1.

Modules complete in this genome:
- Lysine degradation, lysine => saccharopine => acetoacetyl-CoA (M00032)
- Citrate cycle, first carbon oxidation, oxaloacetate => 2-oxoglutarate (M00010)
- Citrate cycle, second carbon oxidation, 2-oxoglutarate => oxaloacetate (M00011)
- Pyruvate oxidation, pyruvate => acetyl-CoA (M00307)
